One subsystem of yeast_1 (YeastsModels), a genome-scale metabolic model of Saccharomyces cerevisiae: 20 reactions.

1. Alanine glyoxylate aminotransferase, EC 2.6.1.44
   L-Alanine + Glyoxylate ⇌ Glycine + Pyruvate  (cytoplasm)

2. glycine hydroxymethyltransferase, EC 2.1.2.1
   L-Serine + 5,6,7,8-Tetrahydrofolate ⇌ Glycine + H2O + 5,10-Methylenetetrahydrofolate  (cytoplasm)
   Evidence: PMID 8852837

3. L-serine deaminase, EC 4.3.1.17
   L-Serine ⇌ Ammonium + Pyruvate  (cytoplasm)
   Evidence: PMID 2194168

4. glycine hydroxymethyltransferase,, mitochondrial, EC 2.1.2.1
   L-Serine + 5,6,7,8-Tetrahydrofolate ⇌ Glycine + H2O + 5,10-Methylenetetrahydrofolate  (mitochondrion)
   Evidence: PMID 8852837

5. glycine-cleavage complex (lipoamide), mitochondrial, EC 1.4.4.2
   Glycine + H+ + Lipoamide ⇌ S-aminomethyldihydrolipoamide + CO2  (mitochondrion)

6. glycine-cleavage system (lipoamide), mitochondrial, EC 1.4.4.2
   S-aminomethyldihydrolipoamide + 5,6,7,8-Tetrahydrofolate ⇌ Dihydrolipoamide + 5,10-Methylenetetrahydrofolate + Ammonium  (mitochondrion)

7. glycine-cleavage complex (lipoamide), mitochondrial, EC 1.4.4.2
   Dihydrolipoamide + NAD+ ⇌ H+ + Lipoamide + NADH  (mitochondrion)

8. glycine-cleavage complex (lipoylprotein), mitochondrial, EC 1.4.4.2
   S-Aminomethyldihydrolipoylprotein + 5,6,7,8-Tetrahydrofolate ⇌ Dihydrolipolprotein + 5,10-Methylenetetrahydrofolate + Ammonium  (mitochondrion)

9. glycine-cleavage complex (lipoylprotein), mitochondrial, EC 1.4.4.2
   Dihydrolipolprotein + NAD+ ⇌ H+ + Lipoylprotein + NADH  (mitochondrion)

10. glycine-cleavage complex (lipoylprotein), mitochondrial, EC 1.4.4.2
   Glycine + H+ + Lipoylprotein ⇌ S-Aminomethyldihydrolipoylprotein + CO2  (mitochondrion)

11. glycine cleavage system, mitochondrial, EC 1.4.4.2
   Glycine + NAD+ + 5,6,7,8-Tetrahydrofolate ⇌ CO2 + 5,10-Methylenetetrahydrofolate + NADH + Ammonium  (mitochondrion)

12. homoserine dehydrogenase (NADH), EC 1.1.1.3
   L-Aspartate 4-semialdehyde + H+ + NADH ⇌ L-Homoserine + NAD+  (cytoplasm)
   Evidence: PMID 8500624

13. homoserine dehydrogenase (NADP), EC 1.1.1.3
   L-Aspartate 4-semialdehyde + H+ + NADPH ⇌ L-Homoserine + NADP+  (cytoplasm)
   Evidence: PMID 8500624

14. homoserine kinase, EC 2.7.1.39
   ATP + L-Homoserine ⇌ ADP + H+ + O-Phospho-L-homoserine  (cytoplasm)
   Evidence: PMID 8973190

15. phosphoglycerate dehydrogenase, EC 1.1.1.95
   3-Phospho-D-glycerate + NAD+ ⇌ 3-Phosphohydroxypyruvate + H+ + NADH  (cytoplasm)
   Evidence: PMID 12525494

16. phosphoserine transaminase, EC 2.6.1.52
   3-Phosphohydroxypyruvate + L-Glutamate ⇌ 2-Oxoglutarate + O-Phospho-L-serine  (cytoplasm)
   Evidence: PMID 8017107

17. phosphoserine phosphatase (L-serine), EC 3.1.3.3
   H2O + O-Phospho-L-serine ⇌ Phosphate + L-Serine  (cytoplasm)
   Evidence: PMID 1326413

18. cystathionine beta-synthase, EC 4.2.1.22
   L-Homocysteine + L-Serine ⇌ L-Cystathionine + H2O  (cytoplasm)
   Evidence: PMID 10766767

19. L-serine dehydrogenase
   NADP+ + L-Serine ⇌ 2-Aminomalonate semialdehyde + H+ + NADPH  (cytoplasm)
   Evidence: PMID 12535615

20. phosphoglycerate dehydrogenase, EC 1.1.1.95
   3-Phospho-D-glycerate + NAD+ ⇌ 3-Phosphohydroxypyruvate + H+ + NADH  (cytoplasm)
   Evidence: PMID 12525494

Subsystem: Glycine and Serine Metabolism